Beta-alanine metabolism in Escherichia coli 1827 70
Subsystem of AGORA2 Escherichia coli 1827 70, a genome-scale metabolic model of Escherichia coli 1827 70, version 2.01. It holds 8 reactions and 15 genes.

1. Aminobutyraldehyde Dehydrogenase, EC 1.2.1.-, 1.2.1.19, 1.2.1.3
   4-Aminobutanal + H2O + NAD+ => 4-Aminobutanoate + 2 H+ + NADH  (cytosol)
   Genes: (WP_000115916.1 or WP_000138627.1 or WP_000183976.1) or EC182770_RS10890 or (EC182770_RS14570 or WP_000799956.1) or EC182770_RS10740
   Rhea 19108; KEGG R02549; MetaNetX MNXR95191

2. 4-Aminobutyraldehyde:nad[c]+ oxidoreductase, EC 1.2.1.3
   4-Aminobutanal + H2O + NADP+ <=> 4-Aminobutanoate + 2 H+ + NADPH  (cytosol)
   Genes: WP_000115916.1 or WP_000138627.1 or WP_000183976.1
   MetaNetX MNXR14923

3. Aspartate 1-Decarboxylase, EC 4.1.1.11, 4.1.1.15
   L-aspartate + H+ => beta-alanine + CO2  (cytosol)
   Genes: 670888.3.713.peg
   Rhea 19500; KEGG R00489; MetaNetX MNXR96077

4. beta-Alanyl-N(pai)-methyl-L-histidine hydrolase
   Anserine + H2O <=> 3-Methylhistidine + beta-alanine  (cytosol)
   Genes: WP_000444561.1

5. N-(D-1-carboxyethyl)-beta-alanine:NAD+ oxidoreductase(beta-alanine-forming)
   beta-Alanopine + H2O + NAD+ <=> beta-alanine + H+ + NADH + Pyruvate  (cytosol)
   Genes: EC182770_RS03180 or WP_000624375.1 or EC182770_RS03185

6. N-Acetyl-beta-alanine amidohydrolase
   H2O + N-Acetyl-beta-alanine <=> Acetate + beta-alanine  (cytosol)
   Genes: WP_001324786.1

7. beta-Alanyl-CoA cmmonia-lyase
   beta-Alanyl-CoA <=> H+ + Ammonium + acryloyl-CoA(4-)  (cytosol)
   Genes: WP_001230087.1 or EC182770_RS11690

8. Beta-Aminopropion Aldehyde:NAD+ Oxidoreductase
   beta-Aminopropion aldehyde + H2O + NAD+ => beta-alanine + 2 H+ + NADH  (cytosol)
   Genes: (WP_000115916.1 or WP_000183976.1 or WP_000138627.1) or EC182770_RS10740
   MetaNetX MNXR95891

Genes: WP_000115916.1, WP_000138627.1, WP_000183976.1, EC182770_RS10890, EC182770_RS14570, WP_000799956.1, EC182770_RS10740, 670888.3.713.peg, WP_001230087.1, EC182770_RS11690, WP_000444561.1, EC182770_RS03180, WP_000624375.1, EC182770_RS03185, WP_001324786.1